Amino sugar and nucleotide sugar metabolism in Bifidobacterium pseudolongum
Subsystem of 1694.0 (lanl/friendlyNets), a genome-scale metabolic model of Bifidobacterium pseudolongum. It holds 8 reactions and 5 genes.
The model file names no subsystems; reactions are grouped by the subsystem or pathway that their identifiers have in BiGG, VMH, KEGG or MetaCyc, so a group may be only a fragment of its pathway.

1. UDP-N-acetylmuramate:NADP+ oxidoreductase (rxn02285_c0), EC 1.1.1.158, 1.3.1.98
   NADP + UDP-MurNAc <-> UDP-N-acetylglucosamine enolpyruvate + NADPH + H+  (cytosol)
   Genes: WP_129916818.1

2. Acetyl-CoA:D-glucosamine-1-phosphate N-acetyltransferase (rxn03638_c0), EC 2.3.1.157
   D-Glucosamine1-phosphate + Acetyl-CoA -> N-Acetyl-D-glucosamine1-phosphate + CoA + H+  (cytosol)
   Genes: WP_129864242.1 and WP_129864242.1

3. UTP:N-acetyl-alpha-D-glucosamine-1-phosphate uridylyltransferase (rxn00293_c0), EC 2.7.7.23
   UTP + N-Acetyl-D-glucosamine1-phosphate -> PPi + UDP-N-acetylglucosamine  (cytosol)
   Genes: WP_129864242.1 and WP_129864242.1

4. Phosphoenolpyruvate:UDP-N-acetyl-D-glucosamine 1-carboxyvinyl-transferase (rxn00461_c0), EC 2.5.1.7
   UDP-N-acetylglucosamine + Phosphoenolpyruvate -> Phosphate + UDP-N-acetylglucosamine enolpyruvate  (cytosol)
   Genes: WP_033489033.1

5. UDP-N-acetyl-D-glucosamine 4-epimerase (rxn00295_c0), EC 5.1.3.2, 5.1.3.7
   UDP-N-acetylglucosamine -> UDP-N-acetyl-D-galactosamine  (cytosol)

6. UDP-N-acetyl-D-glucosamine 2-epimerase (rxn00297_c0), EC 5.1.3.14
   UDP-N-acetylglucosamine -> UDP-N-acetyl-D-mannosamine  (cytosol)

7. N-acetyl-D-glucosamine 2-epimerase (rxn00897_c0), EC 2.7.1.59, 5.1.3.8
   N-Acetyl-D-glucosamine <-> N-Acetyl-D-mannosamine  (cytosol)
   Genes: WP_253611324.1

8. D-Glucosamine 1-phosphate 1,6-phosphomutase (rxn01485_c0), EC 5.4.2.10
   D-Glucosamine1-phosphate <-> D-Glucosamine phosphate  (cytosol)
   Genes: WP_136511167.1

Genes: WP_129916818.1, WP_033489033.1, WP_129864242.1, WP_253611324.1, WP_136511167.1